Membrane Metabolism in an organism or community that the file does not name
Subsystem of Halomonas_RASTV3 (EnuhBlaise/Halomonas-elongata-Genome-Scale-Model), a genome-scale metabolic model of an organism or community that the file does not name. It holds 9 reactions and 1 gene.
The model file names no subsystems; reactions are grouped by the subsystem or pathway that their identifiers have in BiGG, VMH, KEGG or MetaCyc, so a group may be only a fragment of its pathway.

- 3 H+ + (S)-Methylmalonyl-CoA + 2 NADPH + Arachidic acid → CO2 + CoA + H2O + 2 NADP+ + Methyl behenic acid in the cytosol. FASm220, encoded by fig_6666666_879901_peg_3815.
- 3 H+ + (S)-Methylmalonyl-CoA + 2 NADPH + Methyl behenic acid → CO2 + CoA + H2O + 2 NADP+ + Dimethyl lignoceric acid in the cytosol. FASm240, encoded by fig_6666666_879901_peg_3815.
- 3 H+ + (S)-Methylmalonyl-CoA + 2 NADPH + Dimethyl lignoceric acid → CO2 + CoA + H2O + 2 NADP+ + Tri-methyl hexacosanoate in the cytosol. FASm260, encoded by fig_6666666_879901_peg_3815.
- 3 H+ + (S)-Methylmalonyl-CoA + 2 NADPH + Tri-methyl hexacosanoate → CO2 + CoA + H2O + 2 NADP+ + Tetra-methyl octacosanoate in the cytosol. FASm280, encoded by fig_6666666_879901_peg_3815.
- 2 H+ + 2 Tetra-methyl octacosanoate + Phthiocerol A → 2 H2O + Phthiocerol dimycocerosate A (Mtb) in the cytosol. PDIMAS, no gene assigned.
- 14 H+ + 2 Malonyl-CoA + 2 (S)-Methylmalonyl-CoA + 10 NADPH + Eicosanoyl-ACP (n-C20:0) → 2 CO2 + 4 CoA + 5 H2O + 10 NADP+ + Phthiocerol precursor bound ACP in the cytosol. PREPTHS, encoded by fig_6666666_879901_peg_3815.
- H2O + Phthiocerol precursor bound ACP → Acyl carrier protein + H+ + Phthiocerol precursor in the cytosol. PREPHACPH, no gene assigned.
- H+ + Phthiocerol precursor → CO2 + Phthiodolone in the cytosol. PHTHDLS, no gene assigned.
- S-Adenosyl-L-methionine + NADPH + Phthiodolone → S-Adenosyl-L-homocysteine + NADP+ + Phthiocerol A in the cytosol. PHTHS, no gene assigned.